One subsystem of Reduced_model_CF_ZeLa_P8_Bio148 (LewisLabUCSD/iCHO3K), a genome-scale metabolic model of an organism or community that the file does not name: 3 reactions and 2 genes.

reaction | equation | compartment | EC | gene rule | PMID
C8:0 acylcarnitine transport to mitochondria | octanoyl carnitine [cytosol] → octanoyl carnitine [mitochondrion] | several | - | Slc25a20 | -
carnitine O-acetyltransferase | acetyl-coa + l-carnitine ⇌ CoA + o acetylcarnitine c9h17no4 | cytosol | 2.3.1.7 | Crat | -
Malonyl carnitine transport into mitochondria | Malonylcarnitine [cytosol] → Malonylcarnitine [mitochondrion] | several | - | Slc25a20 | -

Genes: Slc25a20, Crat

Subsystem: CARNITINE SHUTTLE